1423822.8 (Tjmoutinho/Lactobacillus): Polycyclic aromatic hydrocarbon degradation
Organism: Loigolactobacillus coryniformis subsp. torquens DSM 20004 = KCTC 3535
3 reactions and 2 genes.
The model file names no subsystems; reactions are grouped by the subsystem or pathway that their identifiers have in BiGG, VMH, KEGG or MetaCyc, so a group may be only a fragment of its pathway.

- H2O + NAD + 1-Hydroxy-2-naphthaldehyde <=> NADH + 2 H+ + 1-Hydroxy-2-naphthoate in the cytosol. rxn03921 (EC 1.2.1.-), encoded by 1423822_._8_._peg_._1909.
- H2O + 2-Hydroxy-6-oxo-6-(2-carboxyphenyl)-hexa-2,4-dienoate <=> H+ + Oxopent-4-enoate + Phthalate in the cytosol. rxn07609 (EC 3.7.1.-), encoded by 1423822_._8_._peg_._866.
- H2O + NAD + o-Formylbenzoic acid <=> NADH + 2 H+ + Phthalate in the cytosol. 2-formylbenzoate:NAD+ oxidoreductase (EC 1.2.1.78), encoded by 1423822_._8_._peg_._1909.

Genes: 1423822_._8_._peg_._1909, 1423822_._8_._peg_._866